Pathway: Sulfur cycle - Mycobacterium tuberculosis variant bovis BCG Mexico
KEGG pathway mbm01320
Organism: Mycobacterium tuberculosis variant bovis BCG Mexico (Prokaryotes > Bacteria > Actinomycetota > Mycobacterium)
Derived from the reference map by orthology, which does not show that the pathway is active here.
Class: Pathway map

Sulfur is one of the six most common chemical elements CHNOPS that constitute living organisms. This map shows a biogeochemical cycle of sulfur compounds and how different microorganisms are responsible for chemical transformations under different environments including atmospheric, hydrospheric and lithospheric environments. Details of chemical reactions and responsible enzymes are shown in map00920 for Sulfur metabolism. Here chemical transformations are represented by KEGG modules, including sulfur reduction from elemental sulfur to hydrogen sulfide by sulfur-reducing bacteria and archaea, sulfide oxidation from hydrogen sulfide to elemental sulfur by sulfur-oxidizing phototrophs, sulfur oxidataion from thiosulfate to sulfate by sulfur-oxidizing chemotrophs, dissimilatory sulfate reduction by sulfate-reducing bacteria and archaea, and assimilatory sulfate reduction by both prokaryotes and eukaryotes excluding animals.

## Assimilatory sulfate reduction, sulfate => H2S (module M00176, complete in this genome)
1) Sulfate => Adenylyl sulfate. ATP + Sulfate <=> Diphosphate + Adenylyl sulfate (R00529, EC 2.7.7.4). Catalysed by bifunctional enzyme CysN/CysC: cysN (BCGMEX_1317); sulfate adenylyltransferase subunit 2: cysD (BCGMEX_1316).
2) Adenylyl sulfate => 3'-Phosphoadenylyl sulfate. ATP + Adenylyl sulfate <=> ADP + 3'-Phosphoadenylyl sulfate (R00509, EC 2.7.1.25). Catalysed by bifunctional enzyme CysN/CysC: cysN.
3) 3'-Phosphoadenylyl sulfate => Sulfite. Thioredoxin + 3'-Phosphoadenylyl sulfate <=> Thioredoxin disulfide + Sulfite + Adenosine 3',5'-bisphosphate (R02021, EC 1.8.4.8). Catalysed by phosphoadenosine phosphosulfate reductase: cysH (BCGMEX_2396).
4) Sulfite => Hydrogen sulfide. Hydrogen sulfide + 6 Oxidized ferredoxin + 3 H2O <=> Sulfite + 6 Reduced ferredoxin + 6 H+ (R00859, EC 1.8.7.1). Catalysed by sulfite reductase (ferredoxin): nirA (BCGMEX_2395).

## Further reactions
- Hydrogen sulfide => L-Cysteine. O-Acetyl-L-serine + Hydrogen sulfide <=> L-Cysteine + Acetate (R00897, EC 2.5.1.47). Catalysed by cysteine synthase: cysK1 (BCGMEX_2345), BCGMEX_3743.

## Modules complete in this genome
- Cysteine biosynthesis, serine => cysteine (M00021)
- Assimilatory sulfate reduction, sulfate => H2S (M00176)
